Glutamate metabolism in an organism or community that the file does not name
Subsystem of NP_bin_27_pep (JianfengLiu1/Biohydrogen_GEMs_iMeta), a genome-scale metabolic model of an organism or community that the file does not name. It holds 7 reactions and 7 genes.
The model file names no subsystems; reactions are grouped by the subsystem or pathway that their identifiers have in BiGG, VMH, KEGG or MetaCyc, so a group may be only a fragment of its pathway.

reaction | equation | compartment | EC | gene rule | PMID
GLNS: Glutamine synthetase | ATP + L-Glutamate + Ammonium → ADP + L-Glutamine + H+ + Phosphate | cytosol | 6.3.1.2 | NP_bin_27_GM001069 | -
GLUN: Glutaminase | L-Glutamine + H2O → L-Glutamate + Ammonium | cytosol | 1.4.1.13, 1.4.7.1, 3.5.1.2, 3.5.1.38, 4.3.3.6, 6.3.4.2, 6.3.5.2, 6.3.5.4, 6.3.5.5 | NP_bin_27_GM000122 or NP_bin_27_GM000714 | -
GLUDC: Glutamate Decarboxylase | L-Glutamate + H+ → 4-Aminobutanoate + CO2 | cytosol | 4.1.1.15 | NP_bin_27_GM001388 or NP_bin_27_GM002106 | -
GLUDxi: Glutamate dehydrogenase  NAD | L-Glutamate + H2O + NAD+ ⇌ 2-Oxoglutarate + H+ + NADH + Ammonium | cytosol | 1.4.1.2, 1.4.1.3, 1.4.1.4 | NP_bin_27_GM001801 | -
GLUDy: Glutamate dehydrogenase (NADP) | L-Glutamate + H2O + NADP+ ⇌ 2-Oxoglutarate + H+ + NADPH + Ammonium | cytosol | 1.4.1.13, 1.4.1.3, 1.4.1.4 | NP_bin_27_GM001801 | -
GLUSx: Glutamate synthase  NADH2 | 2-Oxoglutarate + L-Glutamine + H+ + NADH → 2 L-Glutamate + NAD+ | cytosol | 1.4.1.14 | NP_bin_27_GM000714 or NP_bin_27_GM001974 | -
GLUSy: Glutamate synthase (NADPH) | 2-Oxoglutarate + L-Glutamine + H+ + NADPH → 2 L-Glutamate + NADP+ | cytosol | 1.4.1.13 | NP_bin_27_GM000714 | -

Genes: NP_bin_27_GM001069, NP_bin_27_GM001388, NP_bin_27_GM002106, NP_bin_27_GM001801, NP_bin_27_GM000122, NP_bin_27_GM000714, NP_bin_27_GM001974